A KEGG organism pathway
Organism: Acinetobacter equi (Prokaryotes > Bacteria > other Gammaproteobacteria > Acinetobacter)
The steps and any description are KEGG's general ones. This genome's genes are matched to them by orthology.
Only part of this genome's gene assignments is listed here.

## Reaction sequence 1
1) ADP => dADP. dADP + Thioredoxin disulfide + H2O <=> Thioredoxin + ADP (R02017, EC 1.17.4.1). Catalysed by ribonucleoside-diphosphate reductase alpha chain: AOY20_00995; ribonucleoside-diphosphate reductase beta chain: AOY20_01000.
2) dADP <=> dATP. ATP + dADP <=> ADP + dATP (R01137, EC 2.7.4.6). Catalysed by nucleoside-diphosphate kinase: AOY20_01505.
3) New starting compound: GDP => dGDP. dGDP + Thioredoxin disulfide + H2O <=> GDP + Thioredoxin (R02019, EC 1.17.4.1). Catalysed by ribonucleoside-diphosphate reductase alpha chain: AOY20_00995; ribonucleoside-diphosphate reductase beta chain: AOY20_01000.
4) dGDP <=> dGTP. ATP + dGDP <=> ADP + dGTP (R01857, EC 2.7.4.6). Catalysed by nucleoside-diphosphate kinase: AOY20_01505.
5) New starting compound: CDP => dCDP. dCDP + Thioredoxin disulfide + H2O <=> Thioredoxin + CDP (R02024, EC 1.17.4.1). Catalysed by ribonucleoside-diphosphate reductase alpha chain: AOY20_00995; ribonucleoside-diphosphate reductase beta chain: AOY20_01000.
6) dCDP <=> dCTP. ATP + dCDP <=> ADP + dCTP (R02326, EC 2.7.4.6). Catalysed by nucleoside-diphosphate kinase: AOY20_01505.
7) New starting compound: UDP <=> dUDP. dUDP + Thioredoxin disulfide + H2O <=> Thioredoxin + UDP (R02018, EC 1.17.4.1). Catalysed by ribonucleoside-diphosphate reductase alpha chain: AOY20_00995; ribonucleoside-diphosphate reductase beta chain: AOY20_01000.
8) dUDP <=> dUTP. ATP + dUDP <=> ADP + dUTP (R02331, EC 2.7.4.6). Catalysed by nucleoside-diphosphate kinase: AOY20_01505.

## Reaction sequence 2
1) UDP <=> dUDP. Reaction R02018 (AOY20_00995, AOY20_01000), as in step 7 of reaction sequence 1.
2) dUDP <=> dUTP. Reaction R02331 (AOY20_01505), as in step 8 of reaction sequence 1.
3) dUTP => dUMP. dUTP + H2O <=> dUMP + Diphosphate (R02100, EC 3.6.1.23). Catalysed by dUTP diphosphatase: AOY20_07020.
4) dUMP => dTMP. dUMP + 5,10-Methylenetetrahydrofolate <=> Dihydrofolate + dTMP (R02101, EC 2.1.1.45). Catalysed by thymidylate synthase: AOY20_05765.
5) dTMP => dTDP. ATP + dTMP <=> ADP + dTDP (R02094, EC 2.7.4.9). Catalysed by dTMP kinase: AOY20_13665.
6) dTDP <=> dTTP. ATP + dTDP <=> ADP + dTTP (R02093, EC 2.7.4.6). Catalysed by nucleoside-diphosphate kinase: AOY20_01505.

## Reaction sequence 3
1) IMP => Xanthosine 5'-phosphate. IMP + NAD+ + H2O <=> Xanthosine 5'-phosphate + NADH + H+ (R01130, EC 1.1.1.205). Catalysed by IMP dehydrogenase: AOY20_04800.
2) Xanthosine 5'-phosphate => GMP. ATP + Xanthosine 5'-phosphate + Ammonia <=> AMP + Diphosphate + GMP (R01230, EC 6.3.5.2). Catalysed by GMP synthase (glutamine-hydrolysing): guaA (AOY20_03410), AOY20_10660. Alternatively: ATP + Xanthosine 5'-phosphate + L-Glutamine + H2O <=> AMP + Diphosphate + GMP + L-Glutamate (R01231, EC 6.3.5.2). Catalysed by GMP synthase (glutamine-hydrolysing): guaA, AOY20_10660.
3) GMP <=> GDP. ATP + GMP <=> ADP + GDP (R00332, EC 2.7.4.8). Catalysed by guanylate kinase: AOY20_05340.
4) GDP <=> GTP. ATP + GDP <=> ADP + GTP (R00330, EC 2.7.4.6). Catalysed by nucleoside-diphosphate kinase: AOY20_01505.

## Reaction sequence 4
1) UMP <=> UDP. ATP + UMP <=> ADP + UDP (R00158, EC 2.7.4.22). Catalysed by uridylate kinase: AOY20_12205.
2) UDP <=> UTP. ATP + UDP <=> ADP + UTP (R00156, EC 2.7.4.6). Catalysed by nucleoside-diphosphate kinase: AOY20_01505.
3) UTP => CTP. ATP + UTP + Ammonia <=> ADP + Orthophosphate + CTP (R00571, EC 6.3.4.2). Catalysed by CTP synthase: pyrG (AOY20_11935). Alternatively: ATP + UTP + L-Glutamine + H2O <=> ADP + Orthophosphate + CTP + L-Glutamate (R00573, EC 6.3.4.2). Catalysed by CTP synthase: pyrG.
4) CTP <=> CDP. ATP + CDP <=> ADP + CTP (R00570, EC 2.7.4.6). Catalysed by nucleoside-diphosphate kinase: AOY20_01505.

## Reaction sequence 5
1) IMP => N6-(1,2-Dicarboxyethyl)-AMP. GTP + IMP + L-Aspartate <=> GDP + Orthophosphate + N6-(1,2-Dicarboxyethyl)-AMP (R01135, EC 6.3.4.4). Catalysed by adenylosuccinate synthase: AOY20_13535.
2) N6-(1,2-Dicarboxyethyl)-AMP => AMP. N6-(1,2-Dicarboxyethyl)-AMP <=> Fumarate + AMP (R01083, EC 4.3.2.2). Catalysed by adenylosuccinate lyase: AOY20_08500.
3) AMP <=> ADP. ATP + AMP <=> 2 ADP (R00127, EC 2.7.4.3). Catalysed by adenylate kinase: AOY20_08330.
4) ADP <=> ATP. ATP + NDP <=> ADP + Nucleoside triphosphate (R00331, EC 2.7.4.6). Catalysed by nucleoside-diphosphate kinase: AOY20_01505.

## Reaction sequence 6 (genes listed for only part of it)
1) AMP => IMP. Reaction R00181.
2) IMP => Inosine. IMP + H2O <=> Inosine + Orthophosphate (R01126, EC 3.1.3.5, 3.1.3.-). Catalysed by 5'/3'-nucleotidase: AOY20_08535; GMP/IMP 5'-nucleotidase: AOY20_12130.
3) From the substrate of step 1: AMP => Adenosine. AMP + H2O <=> Adenosine + Orthophosphate (R00183, EC 3.1.3.5). Catalysed by 5'/3'-nucleotidase: AOY20_08535.
4) Adenosine => Inosine. Adenosine + H2O <=> Inosine + Ammonia (R01560, EC 3.5.4.4). Catalysed by purine-nucleoside/S-methyl-5'-thioadenosine phosphorylase / adenosine deaminase: AOY20_07555.
5) Inosine <=> Hypoxanthine. Inosine + Orthophosphate <=> Hypoxanthine + alpha-D-Ribose 1-phosphate (R01863, EC 2.4.2.1). Catalysed by purine-nucleoside/S-methyl-5'-thioadenosine phosphorylase / adenosine deaminase: AOY20_07555; purine/pyrimidine-nucleoside phosphorylase: AOY20_05475, AOY20_11225.
6) Hypoxanthine => Xanthine. Reaction R01768 or R01769.
7) Xanthine => Urate. Reaction R02103 or R02107.

## Reaction sequence 7 (genes listed for only part of it)
1) GMP => Guanosine. GMP + H2O <=> Guanosine + Orthophosphate (R01227, EC 3.1.3.5, 3.1.3.-). Catalysed by 5'/3'-nucleotidase: AOY20_08535; GMP/IMP 5'-nucleotidase: AOY20_12130.
2) Guanosine <=> Guanine. Guanosine + Orthophosphate <=> Guanine + alpha-D-Ribose 1-phosphate (R02147, EC 2.4.2.1). Catalysed by purine-nucleoside/S-methyl-5'-thioadenosine phosphorylase / adenosine deaminase: AOY20_07555; purine/pyrimidine-nucleoside phosphorylase: AOY20_05475, AOY20_11225.
3) Guanine => Xanthine. Guanine + H2O <=> Xanthine + Ammonia (R01676, EC 3.5.4.3). Catalysed by guanine deaminase: AOY20_04025.
4) Xanthine => Urate. Reaction R02103 or R02107.

## Further reactions
* Adenine <=> AMP. AMP + Diphosphate <=> Adenine + 5-Phospho-alpha-D-ribose 1-diphosphate (R00190, EC 2.4.2.7). Catalysed by adenine phosphoribosyltransferase: AOY20_08110.
* Adenine => Hypoxanthine. Adenine + H2O <=> Hypoxanthine + Ammonia (R01244, EC 3.5.4.2). Catalysed by adenine deaminase: AOY20_13590.
* Hypoxanthine => IMP. IMP + Diphosphate <=> Hypoxanthine + 5-Phospho-alpha-D-ribose 1-diphosphate (R01132, EC 2.4.2.8). Catalysed by hypoxanthine phosphoribosyltransferase: AOY20_04020.
* dGTP => Deoxyguanosine. dGTP + H2O <=> Deoxyguanosine + Triphosphate (R01856, EC 3.1.5.1). Catalysed by dGTPase: AOY20_13830.
* dGMP => Deoxyguanosine. dGMP + H2O <=> Deoxyguanosine + Orthophosphate (R01968, EC 3.1.3.5). Catalysed by 5'/3'-nucleotidase: AOY20_08535.
* Guanine => GMP. GMP + Diphosphate <=> Guanine + 5-Phospho-alpha-D-ribose 1-diphosphate (R01229, EC 2.4.2.22, 2.4.2.8). Catalysed by hypoxanthine phosphoribosyltransferase: AOY20_04020; xanthine phosphoribosyltransferase: AOY20_06005.
* dGMP <=> dGDP. ATP + dGMP <=> ADP + dGDP (R02090, EC 2.7.4.8). Catalysed by guanylate kinase: AOY20_05340.
* Uracil => UMP. UMP + Diphosphate <=> Uracil + 5-Phospho-alpha-D-ribose 1-diphosphate (R00966, EC 2.4.2.9). Catalysed by uracil phosphoribosyltransferase: upp (AOY20_00330).
* UMP => Uridine. UMP + H2O <=> Uridine + Orthophosphate (R00963, EC 3.1.3.5). Catalysed by 5'/3'-nucleotidase: AOY20_08535.
* Uridine <=> Uracil. Uridine + Orthophosphate <=> Uracil + alpha-D-Ribose 1-phosphate (R01876, EC 2.4.2.2). Catalysed by purine/pyrimidine-nucleoside phosphorylase: AOY20_05475, AOY20_11225.
* CMP => Cytidine. CMP + H2O <=> Cytidine + Orthophosphate (R00511, EC 3.1.3.5). Catalysed by 5'/3'-nucleotidase: AOY20_08535.
* CMP <=> CDP. ATP + CMP <=> ADP + CDP (R00512, EC 2.7.4.25). Catalysed by CMP/dCMP kinase: AOY20_10905.
* Cytidine <=> Cytosine. Cytidine + Orthophosphate <=> Cytosine + alpha-D-Ribose 1-phosphate (R02296, EC 2.4.2.2). Catalysed by purine/pyrimidine-nucleoside phosphorylase: AOY20_05475, AOY20_11225.
* dUMP => dUDP. ATP + dUMP <=> ADP + dUDP (R02098, EC 2.7.4.9). Catalysed by dTMP kinase: AOY20_13665.
* dUMP => Deoxyuridine. dUMP + H2O <=> Deoxyuridine + Orthophosphate (R02102, EC 3.1.3.5). Catalysed by 5'/3'-nucleotidase: AOY20_08535.
* dCMP => Deoxycytidine. dCMP + H2O <=> Deoxycytidine + Orthophosphate (R01664, EC 3.1.3.5). Catalysed by 5'/3'-nucleotidase: AOY20_08535.
* dCMP <=> dCDP. ATP + dCMP <=> ADP + dCDP (R01665, EC 2.7.4.25). Catalysed by CMP/dCMP kinase: AOY20_10905.
* dCTP => dUTP. dCTP + H2O <=> dUTP + Ammonia (R02325, EC 3.5.4.13). Catalysed by dCTP deaminase: dcd (AOY20_07750).
* dTMP => Thymidine. dTMP + H2O <=> Thymidine + Orthophosphate (R01569, EC 3.1.3.5). Catalysed by 5'/3'-nucleotidase: AOY20_08535.
* Thymidine <=> Thymine. Thymidine + Orthophosphate <=> Thymine + 2-Deoxy-D-ribose 1-phosphate (R01570, EC 2.4.2.2). Catalysed by purine/pyrimidine-nucleoside phosphorylase: AOY20_05475, AOY20_11225.
* dTTP => dTMP. dTTP + H2O <=> dTMP + Diphosphate (R11323, EC 3.6.1.9). Catalysed by nucleoside triphosphate diphosphatase: AOY20_01455.
* Adenosine <=> Adenine. Adenosine + Orthophosphate <=> Adenine + alpha-D-Ribose 1-phosphate (R01561, EC 2.4.2.1). Catalysed by purine-nucleoside/S-methyl-5'-thioadenosine phosphorylase / adenosine deaminase: AOY20_07555; purine/pyrimidine-nucleoside phosphorylase: AOY20_05475, AOY20_11225.
* Xanthine => Xanthosine 5'-phosphate. Xanthosine 5'-phosphate + Diphosphate <=> Xanthine + 5-Phospho-alpha-D-ribose 1-diphosphate (R02142, EC 2.4.2.22, 2.4.2.8). Catalysed by hypoxanthine phosphoribosyltransferase: AOY20_04020; xanthine phosphoribosyltransferase: AOY20_06005.
* Xanthosine 5'-phosphate => Xanthosine. Xanthosine 5'-phosphate + H2O <=> Xanthosine + Orthophosphate (R02719, EC 3.1.3.5). Catalysed by 5'/3'-nucleotidase: AOY20_08535.
* Xanthosine <=> Xanthine. Xanthosine + Orthophosphate <=> Xanthine + alpha-D-Ribose 1-phosphate (R02297, EC 2.4.2.1). Catalysed by purine/pyrimidine-nucleoside phosphorylase: AOY20_05475, AOY20_11225.
* ATP => AMP. ATP + H2O <=> AMP + Diphosphate (R00087, EC 3.6.1.9). Catalysed by nucleoside triphosphate diphosphatase: AOY20_01455.
* GTP => GMP. GTP + H2O <=> GMP + Diphosphate (R00426, EC 3.6.1.9). Catalysed by nucleoside triphosphate diphosphatase: AOY20_01455.
* UTP => UMP. UTP + H2O <=> UMP + Diphosphate (R00662, EC 3.6.1.9). Catalysed by nucleoside triphosphate diphosphatase: AOY20_01455.
* CTP => CMP. CTP + H2O <=> CMP + Diphosphate (R00515, EC 3.6.1.9). Catalysed by nucleoside triphosphate diphosphatase: AOY20_01455.
* XTP => Xanthosine 5'-phosphate. XTP + H2O <=> Xanthosine 5'-phosphate + Diphosphate (R02720, EC 3.6.1.66). Catalysed by XTP/dITP diphosphohydrolase: AOY20_01805.
* dIDP <=> dITP. ATP + dIDP <=> ADP + dITP (R03530, EC 2.7.4.6). Catalysed by nucleoside-diphosphate kinase: AOY20_01505.
* dITP => 2'-Deoxyinosine 5'-phosphate. dITP + H2O <=> 2'-Deoxyinosine 5'-phosphate + Diphosphate (R03531, EC 3.6.1.66). Catalysed by XTP/dITP diphosphohydrolase: AOY20_01805.
* 2'-Deoxyinosine 5'-phosphate => Deoxyinosine. 2'-Deoxyinosine 5'-phosphate + H2O <=> Deoxyinosine + Orthophosphate (R12958, EC 3.1.3.5). Catalysed by 5'/3'-nucleotidase: AOY20_08535.
* IDP <=> ITP. ATP + IDP <=> ADP + ITP (R00722, EC 2.7.4.6). Catalysed by nucleoside-diphosphate kinase: AOY20_01505.
* dAMP <=> dADP. ATP + dAMP <=> ADP + dADP (R01547, EC 2.7.4.3). Catalysed by adenylate kinase: AOY20_08330.
* dAMP => Deoxyadenosine. dAMP + H2O <=> Deoxyadenosine + Orthophosphate (R02088, EC 3.1.3.5). Catalysed by 5'/3'-nucleotidase: AOY20_08535.

Name of this pathway: Nucleotide metabolism - Acinetobacter equi
KEGG pathway aei01232
Class: Pathway map

## Modules complete in this genome
* Adenine ribonucleotide biosynthesis, IMP => ADP,ATP (M00049)
* Guanine ribonucleotide biosynthesis, IMP => GDP,GTP (M00050)
* Pyrimidine ribonucleotide biosynthesis, UMP => UDP/UTP,CDP/CTP (M00052)
* Deoxyribonucleotide biosynthesis, ADP/GDP/CDP/UDP => dATP/dGTP/dCTP/dUTP (M00053)
* Pyrimidine deoxyribonucleotide biosynthesis, UDP => dTTP (M00938)
